# Biosynthesis of amino acids - Natator depressus (flatback sea turtle)
KEGG pathway nds01230
Organism: Natator depressus (flatback sea turtle) (Eukaryotes > Animals > Reptiles > Testudines)
Derived from the reference map by orthology, which does not show that the pathway is active here.
Only part of this genome's gene assignments is listed here.
Class: Pathway map

This map presents a modular architecture of the biosynthesis pathways of twenty amino acids, which may be viewed as consisting of the core part and its extensions. The core part is the KEGG module for conversion of three-carbon compounds from glyceraldehyde-3P to pyruvate, together with the pathways around serine and glycine. This KEGG module is the most conserved one in the KEGG MODULE database and is found in almost all the completely sequenced genomes. The extensions are the pathways containing the reaction modules RM001, RM033, RM032, and RM002 for biosynthesis of branched-chain amino acids (left) and basic amino acids (bottom), and the pathways for biosynthesis of histidine and aromatic amino acids (top right). It is interesting to note that the so-called essential amino acids that cannot be synthesized in human and other organisms generally appear in these extensions. Furthermore, the bottom extension of basic amino acids appears to be most divergent containing multiple pathways for lysine biosynthesis and multiple gene sets for arginine biosynthesis.

## Glycolysis, core module involving three-carbon compounds (module M00002, complete in this genome)
Step 1: Glycerone phosphate <=> D-Glyceraldehyde 3-phosphate. D-Glyceraldehyde 3-phosphate <=> Glycerone phosphate (R01015, EC 5.3.1.1). Catalysed by triosephosphate isomerase (TIM): TPI1 (141984701).
Step 2: D-Glyceraldehyde 3-phosphate <=> 3-Phospho-D-glyceroyl phosphate. D-Glyceraldehyde 3-phosphate + Orthophosphate + NAD+ <=> 3-Phospho-D-glyceroyl phosphate + NADH + H+ (R01061, EC 1.2.1.12). Catalysed by glyceraldehyde 3-phosphate dehydrogenase (phosphorylating): GAPDH (142000804).
Step 3: 3-Phospho-D-glyceroyl phosphate <=> 3-Phospho-D-glycerate. ATP + 3-Phospho-D-glycerate <=> ADP + 3-Phospho-D-glyceroyl phosphate (R01512, EC 2.7.2.3). Catalysed by phosphoglycerate kinase: PGK1 (141993134).
Step 4: 3-Phospho-D-glycerate <=> 2-Phospho-D-glycerate. 2-Phospho-D-glycerate <=> 3-Phospho-D-glycerate (R01518, EC 5.4.2.11). Catalysed by 2,3-bisphosphoglycerate-dependent phosphoglycerate mutase: 141978122, PGAM1 (141991238).
Step 5: 2-Phospho-D-glycerate <=> Phosphoenolpyruvate. 2-Phospho-D-glycerate <=> Phosphoenolpyruvate + H2O (R00658, EC 4.2.1.11). Catalysed by enolase 1/2/3: ENO2 (141974425), ENO3 (141979007), ENO1 (142000703); enolase 4: ENO4 (141991712).
Step 6: Phosphoenolpyruvate => Pyruvate. ATP + Pyruvate <=> ADP + Phosphoenolpyruvate (R00200, EC 2.7.1.40). Catalysed by pyruvate kinase: PKM (141995084); pyruvate kinase isozymes R/L: PKLR (141977332).

## Urea cycle (module M00029, complete in this genome)
Step 1: Ammonia => Carbamoyl phosphate. 2 ATP + Ammonia + CO2 + H2O <=> 2 ADP + Orthophosphate + Carbamoyl phosphate (R00149, EC 6.3.4.16). Catalysed by carbamoyl-phosphate synthase (ammonia): CPS1 (141996179).
Step 2: Carbamoyl phosphate + L-Ornithine => L-Citrulline. Carbamoyl phosphate + L-Ornithine <=> Orthophosphate + L-Citrulline (R01398, EC 2.1.3.3). Catalysed by ornithine carbamoyltransferase: OTC (141983291).
Step 3: L-Citrulline + L-Aspartate => N-(L-Arginino)succinate. ATP + L-Citrulline + L-Aspartate <=> AMP + Diphosphate + N-(L-Arginino)succinate (R01954, EC 6.3.4.5). Catalysed by argininosuccinate synthase: ASS1 (142000103).
Step 4: N-(L-Arginino)succinate => L-Arginine + Fumarate. N-(L-Arginino)succinate <=> Fumarate + L-Arginine (R01086, EC 4.3.2.1). Catalysed by argininosuccinate lyase: ASL (142000468).
Step 5: L-Arginine => L-Ornithine + Urea. L-Arginine + H2O <=> L-Ornithine + Urea (R00551, EC 3.5.3.1). Catalysed by arginase: ARG1 (141983993), ARG2 (141989137).

## Citrate cycle, first carbon oxidation, oxaloacetate => 2-oxoglutarate (module M00010, complete in this genome)
Step 1: Oxaloacetate + Acetyl-CoA => Citrate. Citrate + CoA <=> Acetyl-CoA + H2O + Oxaloacetate (R00351, EC 2.3.3.1). Catalysed by citrate synthase: CS (141975381).
Step 2: Citrate => Isocitrate. Citrate <=> cis-Aconitate + H2O (R01325, EC 4.2.1.3). Catalysed by aconitate hydratase: ACO2 (141980454), ACO1 (141987764). Then: Isocitrate <=> cis-Aconitate + H2O (R01900, EC 4.2.1.3). Catalysed by aconitate hydratase: ACO2, ACO1. Alternatively: Citrate <=> Isocitrate (R01324, EC 4.2.1.3). Catalysed by aconitate hydratase: ACO2, ACO1.
Step 3: Isocitrate => 2-Oxoglutarate. Isocitrate + NADP+ <=> Oxalosuccinate + NADPH + H+ (R01899, EC 1.1.1.42). Catalysed by isocitrate dehydrogenase: IDH2 (141995450), IDH1 (141996169). Then: Oxalosuccinate <=> 2-Oxoglutarate + CO2 (R00268, EC 1.1.1.42). Catalysed by isocitrate dehydrogenase: IDH2, IDH1. Alternatively: Isocitrate + NADP+ <=> 2-Oxoglutarate + CO2 + NADPH + H+ (R00267, EC 1.1.1.42). Catalysed by isocitrate dehydrogenase: IDH2, IDH1. Alternatively: Isocitrate + NAD+ <=> 2-Oxoglutarate + CO2 + NADH + H+ (R00709, EC 1.1.1.41). Catalysed by isocitrate dehydrogenase (NAD+): IDH3B (141986928), IDH3A (141995167).

## Pentose phosphate pathway, non-oxidative phase, fructose-6P => ribose-5P (module M00007, complete in this genome)
Step 1: D-Fructose 6-phosphate + D-Glyceraldehyde 3-phosphate <=> D-Erythrose 4-phosphate + D-Xylulose 5-phosphate (R01067, EC 2.2.1.1). Catalysed by transketolase: TKTL1 (141976176), TKT (141990511).
Step 2: D-Erythrose 4-phosphate + D-Fructose 6-phosphate <=> Sedoheptulose 7-phosphate + D-Glyceraldehyde 3-phosphate. Sedoheptulose 7-phosphate + D-Glyceraldehyde 3-phosphate <=> D-Erythrose 4-phosphate + D-Fructose 6-phosphate (R08575, EC 2.2.1.2). Catalysed by transaldolase: TALDO1 (141989960).
Step 3: Sedoheptulose 7-phosphate + D-Glyceraldehyde 3-phosphate <=> D-Ribose 5-phosphate + D-Xylulose 5-phosphate (R01641, EC 2.2.1.1). Catalysed by transketolase: TKTL1, TKT.
Step 4: D-Xylulose 5-phosphate <=> D-Ribulose 5-phosphate. Reaction R01529.
Step 5: D-Ribulose 5-phosphate <=> D-Ribose 5-phosphate. D-Ribose 5-phosphate <=> D-Ribulose 5-phosphate (R01056, EC 5.3.1.6). Catalysed by ribose 5-phosphate isomerase A: RPIA (141986005).

## Proline biosynthesis, glutamate => proline (module M00015, complete in this genome)
Step 1: L-Glutamate => L-Glutamyl 5-phosphate. ATP + L-Glutamate <=> ADP + L-Glutamyl 5-phosphate (R00239, EC 2.7.2.11). Catalysed by delta-1-pyrroline-5-carboxylate synthetase: ALDH18A1 (141991271).
Step 2: L-Glutamyl 5-phosphate => L-Glutamate 5-semialdehyde. L-Glutamate 5-semialdehyde + Orthophosphate + NADP+ <=> L-Glutamyl 5-phosphate + NADPH + H+ (R03313, EC 1.2.1.41). Catalysed by delta-1-pyrroline-5-carboxylate synthetase: ALDH18A1.
Step 3: L-Glutamate 5-semialdehyde => (S)-1-Pyrroline-5-carboxylate. L-Glutamate 5-semialdehyde <=> (S)-1-Pyrroline-5-carboxylate + H2O (R03314). Non-enzymatic.
Step 4: (S)-1-Pyrroline-5-carboxylate => L-Proline. L-Proline + NADP+ <=> (S)-1-Pyrroline-5-carboxylate + NADPH + H+ (R01251, EC 1.5.1.2). Catalysed by pyrroline-5-carboxylate reductase: PYCR3 (141982037), PYCR1 (141998675).

## Serine biosynthesis, glycerate-3P => serine (module M00020, partly present)
Step 1: 3-Phospho-D-glycerate <=> 3-Phosphonooxypyruvate. Reaction R01513.
Step 2: 3-Phosphonooxypyruvate <=> O-Phospho-L-serine. O-Phospho-L-serine + 2-Oxoglutarate <=> 3-Phosphonooxypyruvate + L-Glutamate (R04173, EC 2.6.1.52). Catalysed by phosphoserine aminotransferase: PSAT1 (141987658).
Step 3: O-Phospho-L-serine => L-Serine. O-Phospho-L-serine + H2O <=> L-Serine + Orthophosphate (R00582, EC 3.1.3.3). Catalysed by phosphoserine phosphatase: PSPH (142000252).

## Further reactions
* 3-Methyl-2-oxobutanoic acid <=> L-Valine. L-Valine + 2-Oxoglutarate <=> 3-Methyl-2-oxobutanoic acid + L-Glutamate (R01214, EC 2.6.1.42). Catalysed by branched-chain amino acid aminotransferase: 141976692.
* (S)-3-Methyl-2-oxopentanoic acid <=> L-Isoleucine. L-Isoleucine + 2-Oxoglutarate <=> (S)-3-Methyl-2-oxopentanoic acid + L-Glutamate (R02199, EC 2.6.1.42). Catalysed by branched-chain amino acid aminotransferase: 141976692.
* L-Homocysteine => L-Methionine. 5-Methyltetrahydrofolate + L-Homocysteine <=> Tetrahydrofolate + L-Methionine (R00946, EC 2.1.1.13). Catalysed by 5-methyltetrahydrofolate--homocysteine methyltransferase: MTR (141985114).
* L-Glutamate => N-Acetyl-L-glutamate. Acetyl-CoA + L-Glutamate <=> CoA + N-Acetyl-L-glutamate (R00259, EC 2.3.1.1). Catalysed by N-acetylglutamate synthase: NAGS (141978563).
* L-Threonine => 2-Oxobutanoate. L-Threonine <=> 2-Oxobutanoate + Ammonia (R00996, EC 4.3.1.19). Catalysed by threonine dehydratase: 141991597.
* L-Methionine => S-Adenosyl-L-methionine. Orthophosphate + Diphosphate + S-Adenosyl-L-methionine <=> ATP + L-Methionine + H2O (R00177, EC 2.5.1.6). Catalysed by S-adenosylmethionine synthetase: MAT2A (141978042), MAT1A (141991607), MAT2B (141992062).
* N-Acetylornithine => L-Ornithine. N-Acetylornithine + H2O <=> Acetate + L-Ornithine (R00669, EC 3.5.1.14). Catalysed by aminoacylase: ACY1 (141990746).
* D-Fructose 6-phosphate <=> D-Fructose 1,6-bisphosphate. ATP + D-Fructose 6-phosphate <=> ADP + D-Fructose 1,6-bisphosphate (R00756, EC 2.7.1.11). Catalysed by 6-phosphofructokinase 1: PFKM (141975407), PFKP (141983272), PFKL (141994096).
* D-Fructose 1,6-bisphosphate <=> D-Glyceraldehyde 3-phosphate. D-Fructose 1,6-bisphosphate <=> Glycerone phosphate + D-Glyceraldehyde 3-phosphate (R01068, EC 4.1.2.13). Catalysed by fructose-bisphosphate aldolase, class I: ALDOC (142000184).
* Phenylpyruvate => L-Phenylalanine. L-Phenylalanine + 2-Oxoglutarate <=> Phenylpyruvate + L-Glutamate (R00694, EC 2.6.1.1). Catalysed by aspartate aminotransferase, cytoplasmic: GOT1L1 (141978053), GOT1 (141991260); aspartate aminotransferase, mitochondrial: GOT2 (141996400).
* 3-(4-Hydroxyphenyl)pyruvate => L-Tyrosine. L-Tyrosine + 2-Oxoglutarate <=> 3-(4-Hydroxyphenyl)pyruvate + L-Glutamate (R00734, EC 2.6.1.1). Catalysed by aspartate aminotransferase, cytoplasmic: GOT1L1, GOT1; aspartate aminotransferase, mitochondrial: GOT2.
* L-Serine + L-Homocysteine => L-Cystathionine. L-Serine + L-Homocysteine <=> L-Cystathionine + H2O (R01290, EC 4.2.1.22). Catalysed by cystathionine beta-synthase: 141997137.
* D-Ribose 5-phosphate => 5-Phospho-alpha-D-ribose 1-diphosphate. ATP + D-Ribose 5-phosphate <=> AMP + 5-Phospho-alpha-D-ribose 1-diphosphate (R01049, EC 2.7.6.1). Catalysed by ribose-phosphate pyrophosphokinase: PRPS1 (141994206), PRPS2 (141995497).
* Pyruvate => Oxaloacetate. ATP + Pyruvate + HCO3- <=> ADP + Orthophosphate + Oxaloacetate (R00344, EC 6.4.1.1). Catalysed by pyruvate carboxylase: PC (141990538).
* L-Aspartate <=> Oxaloacetate. L-Aspartate + 2-Oxoglutarate <=> Oxaloacetate + L-Glutamate (R00355, EC 2.6.1.1). Catalysed by aspartate aminotransferase, cytoplasmic: GOT1L1, GOT1; aspartate aminotransferase, mitochondrial: GOT2.
* L-Aspartate => L-Asparagine. ATP + L-Aspartate + L-Glutamine + H2O <=> AMP + Diphosphate + L-Asparagine + L-Glutamate (R00578, EC 6.3.5.4). Catalysed by asparagine synthase (glutamine-hydrolysing): ASNS (141981728).
* L-Glutamate => L-Glutamine. ATP + L-Glutamate + Ammonia <=> ADP + Orthophosphate + L-Glutamine (R00253, EC 6.3.1.2). Catalysed by glutamine synthetase: GLUL (141992240), 142000043.
* L-Threonine <=> Glycine. L-Threonine <=> Glycine + Acetaldehyde (R00751, EC 4.1.2.48). Catalysed by threonine aldolase: 141998343.
* Glycine <=> L-Serine. 5,10-Methylenetetrahydrofolate + Glycine + H2O <=> Tetrahydrofolate + L-Serine (R00945, EC 2.1.2.1). Catalysed by glycine hydroxymethyltransferase: SHMT2 (141975422), SHMT1 (141994751).
* L-Serine => Pyruvate. L-Serine <=> Pyruvate + Ammonia (R00220, EC 4.3.1.19). Catalysed by threonine dehydratase: 141991597.
* 2-Oxoglutarate <=> L-Glutamate. L-Alanine + 2-Oxoglutarate <=> Pyruvate + L-Glutamate (R00258, EC 2.6.1.2). Catalysed by alanine transaminase: GPT (141982018), GPT2 (141996553).
* (S)-1-Pyrroline-5-carboxylate => L-Proline. L-Proline + NAD+ <=> (S)-1-Pyrroline-5-carboxylate + NADH + H+ (R01248, EC 1.5.1.2). Catalysed by pyrroline-5-carboxylate reductase: PYCR3, PYCR1.
* L-Phenylalanine => L-Tyrosine. Tetrahydrobiopterin + L-Phenylalanine + Oxygen <=> Dihydrobiopterin + L-Tyrosine + H2O (R01795, EC 1.14.16.1). Catalysed by phenylalanine-4-hydroxylase: PAH (141985524).
* L-Leucine <=> 4-Methyl-2-oxopentanoate. L-Leucine + 2-Oxoglutarate <=> 4-Methyl-2-oxopentanoate + L-Glutamate (R01090, EC 2.6.1.42). Catalysed by branched-chain amino acid aminotransferase: 141976692.

## Modules complete in this genome
* Urea cycle (M00029)
* Citrate cycle, first carbon oxidation, oxaloacetate => 2-oxoglutarate (M00010)
* Glycolysis, core module involving three-carbon compounds (M00002)
* PRPP biosynthesis, ribose-5P => PRPP (M00005)
* Pentose phosphate pathway, non-oxidative phase, fructose-6P => ribose-5P (M00007)
* Proline biosynthesis, glutamate => proline (M00015)
* Arginine biosynthesis, ornithine => arginine (M00844)
